AGORA2 Shigella flexneri K 227: Glycine, serine, alanine, and threonine metabolism
Organism: Shigella flexneri K 227
18 reactions and 22 genes.

- L-aspartate + ATP → 4-Phospho-L-aspartate + ADP in the cytosol. aspartate kinase, irreversible, encoded by 766147.3.3974.peg or 766147.3.5237.peg.
- L-Aspartate 4-semialdehyde + NADP+ + phosphate ⇌ 4-Phospho-L-aspartate + H+ + NADPH in the cytosol. aspartate-semialdehyde dehydrogenase (EC 1.2.1.11), encoded by 766147.3.2907_2.peg or 766147.3.4746_2.peg.
- L-homoserine + NAD+ ⇌ L-Aspartate 4-semialdehyde + H+ + NADH in the cytosol. homoserine dehydrogenase (NADH) (EC 1.1.1.3), encoded by 766147.3.5237_1.peg.
- L-homoserine + NADP+ ⇌ L-Aspartate 4-semialdehyde + H+ + NADPH in the cytosol. homoserine dehydrogenase (NADPH) (EC 1.1.1.3), encoded by 766147.3.5237.peg.
- ATP + L-homoserine → ADP + H+ + O-phosphonato-L-homoserine(2-) in the cytosol. homoserine kinase (EC 2.7.1.39), encoded by 766147.3.5238_6.peg.
- H2O + O-phosphonato-L-homoserine(2-) → phosphate + L-threonine in the cytosol. Threonine Synthase (EC 4.2.3.1), encoded by 766147.3.5239.peg.
- L-threonine → Acetaldehyde + Glycine in the cytosol. Threonine aldolase, encoded by 766147.3.1029.peg.
- Glycine + H+ + Lipoylprotein → S-Aminomethyldihydrolipoylprotein + CO2 in the cytosol. glycine-cleavage complex (EC 1.4.4.2), encoded by SFK227_RS17645.
- S-Aminomethyldihydrolipoylprotein + 5,6,7,8-Tetrahydrofolate → Dihydrolipolprotein + 5,10-Methylenetetrahydrofolate + Ammonium in the cytosol. glycine cleavage complex (EC 2.1.2.10), encoded by SFK227_RS17655 and SFK227_RS17650.
- Dihydrolipolprotein + NAD+ → H+ + Lipoylprotein + NADH in the cytosol. glycine-cleavage complex (EC 1.8.1.4), encoded by SFK227_RS00555 or (SFK227_RS17650 and SFK227_RS17645) or (unknown gene and SFK227_RS17650 and unknown gene).
- L-serine + 5,6,7,8-Tetrahydrofolate ⇌ Glycine + H2O + 5,10-Methylenetetrahydrofolate in the cytosol. Glycine Hydroxymethyltransferase, Reversible (EC 2.1.2.1), encoded by 766147.3.3136.peg.
- Acetyl-CoA + Glycine ⇌ L-2-amino-3-oxobutanoic acid + CoA in the cytosol. glycine C-acetyltransferase (EC 2.3.1.29), encoded by 766147.3.4530_4.peg.
- NAD+ + L-threonine → L-2-amino-3-oxobutanoic acid + H+ + NADH in the cytosol. L-threonine dehydrogenase (EC 1.1.1.103), encoded by 766147.3.4531.peg.
- L-threonine → 2-Oxobutanoate + Ammonium in the cytosol. L-Threonine Deaminase (EC 4.3.1.19), encoded by 766147.3.3587_2.peg or 766147.3.4289_3.peg.
- 3-Phospho-D-glycerate + NAD+ ⇌ 3-phosphonatooxypyruvate(3-) + H+ + NADH in the cytosol. 3-Phospho-D-glycerateNAD+ 2-oxidoreductase (EC 1.1.1.95), encoded by 766147.3.3649.peg.
- 3-phosphonatooxypyruvate(3-) + L-glutamate → 2-Oxoglutarate + O-Phospho-L-serine in the cytosol. Phosphoserine Transaminase (EC 2.6.1.52), encoded by 766147.3.1096_2.peg.
- H2O + O-Phospho-L-serine → phosphate + L-serine in the cytosol. Phosphoserine Phosphatase (L-Serine) (EC 3.1.3.3), encoded by 766147.3.3146_6.peg or 766147.3.5220_4.peg.
- D-serine → Ammonium + Pyruvate in the cytosol. d_Serine deaminase (EC 4.3.1.18), encoded by SFK227_RS14320.

Genes: 766147.3.2907_2.peg, 766147.3.4746_2.peg, 766147.3.3974.peg, 766147.3.5237.peg, SFK227_RS17645, SFK227_RS17655, SFK227_RS17650, SFK227_RS00555, 766147.3.3136.peg, 766147.3.4530_4.peg, 766147.3.5237_1.peg, 766147.3.5238_6.peg, 766147.3.3649.peg, 766147.3.1096_2.peg, 766147.3.3146_6.peg, 766147.3.5220_4.peg, SFK227_RS14320, 766147.3.1029.peg, 766147.3.4531.peg, 766147.3.3587_2.peg, 766147.3.4289_3.peg, 766147.3.5239.peg